Anaplerotic Reactions in an organism or community that the file does not name
Subsystem of ECOR38_model (tsuruubi/ECORMA), a genome-scale metabolic model of an organism or community that the file does not name. It holds 8 reactions and 10 genes.
The model file names no subsystems; reactions are grouped by the subsystem or pathway that their identifiers have in BiGG, VMH, KEGG or MetaCyc, so a group may be only a fragment of its pathway.

- Isocitrate → Glyoxylate + Succinate in the cytosol. Isocitrate lyase (EC 4.1.3.1), encoded by ECOR38_cds_3906.
- Acetyl-CoA + Glyoxylate + H2O → CoA + H+ + L-Malate in the cytosol. Malate synthase (EC 2.3.3.9), encoded by ECOR38_cds_1480 or ECOR38_cds_3907.
- L-Malate + NAD+ → CO2 + NADH + Pyruvate in the cytosol. Malic enzyme (NAD) (EC 1.1.1.38, 1.1.1.39), encoded by ECOR38_cds_3923.
- L-Malate + NADP+ → CO2 + NADPH + Pyruvate in the cytosol. Malic enzyme (NADP) (EC 1.1.1.40), encoded by ECOR38_cds_2893.
- H2O + Diphosphate → H+ + 2 Phosphate in the cytosol. Inorganic diphosphatase (EC 3.6.1.1), encoded by ECOR38_cds_1263 or ECOR38_cds_2936 or ECOR38_cds_4221.
- H2O + Inorganic triphosphate → H+ + Phosphate + Diphosphate in the cytosol. Inorganic triphosphatase (EC 3.6.1.25), encoded by ECOR38_cds_2936 or ECOR38_cds_4221.
- CO2 + H2O + Phosphoenolpyruvate → H+ + Oxaloacetate + Phosphate in the cytosol. Phosphoenolpyruvate carboxylase (EC 4.1.1.31), encoded by ECOR38_cds_2073.
- ATP + Oxaloacetate → ADP + CO2 + Phosphoenolpyruvate in the cytosol. Phosphoenolpyruvate carboxykinase (EC 4.1.1.49), encoded by ECOR38_cds_0939.

Genes: ECOR38_cds_3906, ECOR38_cds_1480, ECOR38_cds_3907, ECOR38_cds_3923, ECOR38_cds_2893, ECOR38_cds_1263, ECOR38_cds_2936, ECOR38_cds_4221, ECOR38_cds_2073, ECOR38_cds_0939